One subsystem of draft (petemeng/metagenomics-best-practices), a genome-scale metabolic model of an organism or community that the file does not name: 20 reactions and 38 genes.
The model file names no subsystems; reactions are grouped by the subsystem or pathway that their identifiers have in BiGG, VMH, KEGG or MetaCyc, so a group may be only a fragment of its pathway.

1. ATP synthase (four protons for one ATP) (periplasm), EC 3.6.3.14
   ADP [cytosol] + 4 H+ [periplasm] + Phosphate [cytosol] <-> ATP [cytosol] + H2O [cytosol] + 3 H+ [cytosol]
   Genes: (TRUNC_100__k141_33473_12 and TRUNC_100__k141_33473_15 and TRUNC_100__k141_33473_16 and TRUNC_100__k141_33473_17 and TRUNC_100__k141_33473_18 and TRUNC_100__k141_33473_19) or (TRUNC_100__k141_33473_12 and TRUNC_100__k141_33473_13 and TRUNC_100__k141_33473_14 and TRUNC_100__k141_33473_15 and TRUNC_100__k141_33473_16 and TRUNC_100__k141_33473_17 and TRUNC_100__k141_33473_18) or (TRUNC_100__k141_33473_12 and TRUNC_100__k141_33473_14 and TRUNC_100__k141_33473_15 and TRUNC_100__k141_33473_16 and TRUNC_100__k141_33473_17 and TRUNC_100__k141_33473_18 and TRUNC_100__k141_33473_19)

2. Glycerol-3-phosphate dehydrogenase (ubiquinone-8)
   Glycerol 3-phosphate + Ubiquinone-8 -> Dihydroxyacetone phosphate + Ubiquinol-8  (cytosol)
   Genes: TRUNC_100__k141_31077_28

3. Glucose dehydrogenase (ubiquinone-8 as acceptor) (periplasm)
   D-Glucose [periplasm] + H2O [periplasm] + Ubiquinone-8 [cytosol] -> D-Gluconate [periplasm] + H+ [periplasm] + Ubiquinol-8 [cytosol]
   Genes: TRUNC_100__k141_26498_3 or TRUNC_100__k141_48685_1

4. D-lactate dehydrogenase
   D-Lactate + Ubiquinone-8 -> Pyruvate + Ubiquinol-8  (cytosol)
   Genes: TRUNC_100__k141_21507_35 and TRUNC_100__k141_21507_36 and TRUNC_100__k141_21507_37

5. L-Lactate dehydrogenase (ubiquinone), EC 1.1.2.3
   L-Lactate + Ubiquinone-8 -> Pyruvate + Ubiquinol-8  (cytosol)
   Genes: TRUNC_100__k141_13204_29

6. NADH dehydrogenase (ubiquinone-8 )
   H+ + Nicotinamide adenine dinucleotide - reduced + Ubiquinone-8 -> Nicotinamide adenine dinucleotide + Ubiquinol-8  (cytosol)
   Genes: TRUNC_100__k141_42102_12

7. NADH dehydrogenase (demethylmenaquinone-8 & 0 protons)
   2-Demethylmenaquinone 8 + H+ + Nicotinamide adenine dinucleotide - reduced -> 2-Demethylmenaquinol 8 + Nicotinamide adenine dinucleotide  (cytosol)
   Genes: TRUNC_100__k141_33461_12 or TRUNC_100__k141_42102_12

8. NAD transhydrogenase, EC 1.6.1.1, 1.6.1.2, 1.6.1.3
   Nicotinamide adenine dinucleotide + Nicotinamide adenine dinucleotide phosphate - reduced -> Nicotinamide adenine dinucleotide - reduced + Nicotinamide adenine dinucleotide phosphate  (cytosol)
   Genes: TRUNC_100__k141_16170_36 or (TRUNC_100__k141_16170_35 and TRUNC_100__k141_16170_37)

9. Polyphosphate kinase
   ATP + Phosphate -> ADP + Diphosphate  (cytosol)
   Genes: TRUNC_100__k141_55353_17

10. Polyphosphate kinase
   ATP + Diphosphate -> ADP + Inorganic triphosphate  (cytosol)
   Genes: TRUNC_100__k141_55353_17

11. Succinate dehyrdogenase
   Flavin adenine dinucleotide reduced + Ubiquinone-8 -> Flavin adenine dinucleotide oxidized + Ubiquinol-8  (cytosol)
   Genes: TRUNC_100__k141_16170_11 and TRUNC_100__k141_3299_26

12. Succinate dehydrogenase (irreversible)
   Ubiquinone-8 + Succinate -> Fumarate + Ubiquinol-8  (cytosol)
   Genes: (TRUNC_100__k141_16170_11 and TRUNC_100__k141_3299_26) or (TRUNC_100__k141_16170_10 and TRUNC_100__k141_16170_11 and TRUNC_100__k141_3299_26) or (TRUNC_100__k141_16170_10 and TRUNC_100__k141_16170_11 and TRUNC_100__k141_16170_9 and TRUNC_100__k141_3299_26)

13. NAD(P) transhydrogenase (periplasm), EC 1.6.1.1
   2 H+ [periplasm] + Nicotinamide adenine dinucleotide - reduced [cytosol] + Nicotinamide adenine dinucleotide phosphate [cytosol] -> 2 H+ [cytosol] + Nicotinamide adenine dinucleotide [cytosol] + Nicotinamide adenine dinucleotide phosphate - reduced [cytosol]
   Genes: TRUNC_100__k141_16170_36 or (TRUNC_100__k141_16170_35 and TRUNC_100__k141_16170_37)

14. Thioredoxin reductase (NADPH), EC 1.6.4.5, 1.8.1.9
   H+ + Nicotinamide adenine dinucleotide phosphate - reduced + Oxidized thioredoxin -> Nicotinamide adenine dinucleotide phosphate + Reduced thioredoxin  (cytosol)
   Genes: TRUNC_100__k141_20443_32 or TRUNC_100__k141_49171_22 or TRUNC_100__k141_52732_8 or (TRUNC_100__k141_10972_26 and TRUNC_100__k141_52732_8) or (TRUNC_100__k141_29181_73 and TRUNC_100__k141_52732_8)

15. Ubiquinol   cytochrome c reductase
   2 Ferricytochrome c C42H52FeN8O6S2 [cytosol] + 2 H+ [cytosol] + Ubiquinol-8 [cytosol] -> 2 Ferrocytochrome c C42H53FeN8O6S2 [cytosol] + 2 H+ [periplasm] + Ubiquinone-8 [cytosol]
   Genes: TRUNC_100__k141_25547_4 and TRUNC_100__k141_25547_5 and TRUNC_100__k141_25547_6

16. Cytochrome c oxidase aa3  2 protons1 electron    periplasm
   2 Ferrocytochrome c C42H53FeN8O6S2 [cytosol] + 2 H+ [cytosol] + 0.5 O2 [cytosol] -> 2 Ferricytochrome c C42H52FeN8O6S2 [cytosol] + H2O [cytosol] + 2 H+ [periplasm]
   Genes: TRUNC_100__k141_29181_51 and TRUNC_100__k141_29181_53 and TRUNC_100__k141_29181_55 and TRUNC_100__k141_29181_56

17. Cytochrome oxidase bd (menaquinol-8: 2 protons) (periplasm)
   2 H+ [cytosol] + Menaquinol 8 [cytosol] + 0.5 O2 [cytosol] -> H2O [cytosol] + 2 H+ [periplasm] + Menaquinone 8 [cytosol]
   Genes: TRUNC_100__k141_52675_27

18. Glycerol-3-phosphate dehydrogenase (menaquinone-8)
   Glycerol 3-phosphate + Menaquinone 8 -> Dihydroxyacetone phosphate + Menaquinol 8  (cytosol)
   Genes: TRUNC_100__k141_31077_28

19. L-Lactate dehydrogenase (menaquinone), EC 1.1.2.3
   L-Lactate + Menaquinone 8 -> Menaquinol 8 + Pyruvate  (cytosol)
   Genes: TRUNC_100__k141_13204_29

20. NADH dehydrogenase (menaquinone-8 & 0 protons)
   H+ + Menaquinone 8 + Nicotinamide adenine dinucleotide - reduced -> Menaquinol 8 + Nicotinamide adenine dinucleotide  (cytosol)
   Genes: TRUNC_100__k141_33461_12 or TRUNC_100__k141_42102_12

Subsystem: Oxidative Phosphorylation